AGORA2 Escherichia coli W: Fructose and mannose metabolism
Organism: Escherichia coli W
18 reactions and 18 genes.

1. D-Fructose 1-Phosphate D-Glyceraldehyde-3-Phosphate-Lyase, EC 4.1.2.13
   D-Fructose 1-phosphate <-> Dihydroxyacetone phosphate + D-Glyceraldehyde  (cytosol)
   Genes: WFL_RS16280
   Rhea 30854; KEGG R02568; MetaNetX MNXR99460

2. L-fuculose 1-phosphate aldolase, EC 4.1.2.17
   L-Fuculose 1-phosphate <-> Dihydroxyacetone phosphate + (S)-lactaldehyde  (cytosol)
   Genes: WFL_RS15425
   MetaNetX MNXR82812

3. Rhamnulose-1-phosphate aldolase, EC 4.1.2.19
   L-Rhamnulose 1-phosphate <-> Dihydroxyacetone phosphate + (S)-lactaldehyde  (cytosol)
   Genes: WFL_RS21525
   MetaNetX MNXR84117

4. L-fucose isomerase, EC 5.3.1.25
   L-fucose <-> L-fuculose  (cytosol)
   Genes: WFL_RS15435
   MetaNetX MNXR2192

5. L-fuculokinase, EC 2.7.1.51
   ATP + L-fuculose -> ADP + L-Fuculose 1-phosphate + H+  (cytosol)
   Genes: WFL_RS15440
   MetaNetX MNXR2193

6. Hexokinase (D-Mannose:ATP), EC 2.7.1.1, 2.7.1.7
   ATP + D-Mannose -> ADP + H+ + D-Mannose 6-phosphate  (cytosol)
   Rhea 11031; KEGG R01326; MetaNetX MNXR95795

7. Mannose-6-Phosphate Isomerase, EC 5.3.1.8
   D-Mannose 6-phosphate <-> D-Fructose 6-phosphate  (cytosol)
   Genes: WFL_RS11245 or WFL_RS09090 or WFL_RS11320
   KEGG R01819; MetaNetX MNXR101382

8. mannitol-1-phosphate 5-dehydrogenase, EC 1.1.1.17
   D-Mannitol 1-phosphate + NAD+ <-> D-Fructose 6-phosphate + H+ + NADH  (cytosol)
   Genes: WFL_RS19840
   MetaNetX MNXR83262

9. sorbitol-6-phosphate dehydrogenase, EC 1.1.1.140
   NAD+ + D-Sorbitol 6-phosphate <-> D-Fructose 6-phosphate + H+ + NADH  (cytosol)
   Genes: WFL_RS14900
   MetaNetX MNXR84172

10. Phosphomannomutase, EC 5.4.2.8
   D-Mannose 1-phosphate <-> D-Mannose 6-phosphate  (cytosol)
   Genes: WFL_RS11315 or WFL_RS11240
   Rhea 11143; KEGG R01818; MetaNetX MNXR101729

11. Mannose-1-Phosphate Guanylyltransferase (GDP), EC 2.7.7.22
   GDP + H+ + D-Mannose 1-phosphate -> GDP-alpha-D-mannose(2-) + phosphate  (cytosol)
   Genes: WFL_RS11245 or WFL_RS11320
   Rhea 12908; KEGG R00883; MetaNetX MNXR101376

12. GDP-D-Mannose Dehydratase, EC 4.2.1.47
   GDP-alpha-D-mannose(2-) -> GDP-4-dehydro-6-deoxy-alpha-D-mannose(2-) + H2O  (cytosol)
   Genes: WFL_RS11340
   Rhea 23823; KEGG R00888; MetaNetX MNXR100377

13. GDP-L-Fucose Synthase, EC 1.1.1.271
   GDP-4-dehydro-6-deoxy-alpha-D-mannose(2-) + H+ + NADPH -> GDP-L-fucose(2-) + NADP+  (cytosol)
   Genes: WFL_RS11335
   Rhea 18888; KEGG R05692; MetaNetX MNXR100108

14. Alpha-galactosidase (EC 3.2.1.22)
   H2O + mannotriose (beta-1,4) <-> D-Galactose + Melibiose  (cytosol)
   Genes: WFL_RS22880
   MetaNetX MNXR79744

15. L-rhamnose isomerase, EC 5.3.1.14
   L-Rhamnose <-> L-Rhamnulose  (cytosol)
   Genes: WFL_RS21530
   MetaNetX MNXR4630

16. rhamnulokinase, EC 2.7.1.5
   ATP + L-Rhamnulose -> ADP + H+ + L-Rhamnulose 1-phosphate  (cytosol)
   Genes: WFL_RS21535
   MetaNetX MNXR4631

17. xylose isomerase, EC 5.3.1.5
   D-glucose <-> D-Fructose  (cytosol)
   Genes: WFL_RS19645
   MetaNetX MNXR93649

18. Hexokinase (D-Fructose:ATP), EC 2.7.1.1, 2.7.1.4
   ATP + D-Fructose -> ADP + D-Fructose 6-phosphate + H+  (cytosol)
   KEGG R00867; MetaNetX MNXR100614

Genes: WFL_RS16280, WFL_RS15435, WFL_RS15440, WFL_RS15425, WFL_RS11335, WFL_RS11340, WFL_RS19840, WFL_RS11245, WFL_RS11320, WFL_RS09090, WFL_RS22880, WFL_RS11315, WFL_RS11240, WFL_RS21530, WFL_RS21535, WFL_RS21525, WFL_RS14900, WFL_RS19645